2014_05_23_model (marichards/methanococcus): Reactions with no subsystem
Organism: an organism or community that the file does not name
206 reactions and 97 genes.

reaction | equation | compartment | EC | gene rule | PMID
aminopeptidase | H + H2O + met-L-ala-L ⇌ L-Methionine + L-Alanine | cytosol | - | mmp1204 or mmp1444 | -
aminopeptidase | H2O + ala-L-Thr-L ⇌ L-Alanine + L-Threonine | cytosol | - | mmp1204 or mmp1444 | -
aminopeptidase | H2O + ala-L-glu-L ⇌ L-Alanine + L-Glutamate | cytosol | - | mmp1204 or mmp1444 | -
aminopeptidase | H2O + L-alanylglycine ⇌ L-Alanine + Glycine | cytosol | 3.4.13.18 | mmp1204 or mmp1444 | -
aminopeptidase | H2O + gly-asp-L ⇌ L-Aspartate + Glycine | cytosol | 3.4.13.18 | mmp1204 or mmp1444 | -
Gly-Cys aminopeptidase | H2O + Gly-Cys ⇌ Glycine + L-Cysteine | cytosol | 3.4.11.2 | mmp1204 or mmp1444 | -
aminopeptidase | H2O + gly-asn-L ⇌ Glycine + L-Asparagine | cytosol | - | mmp1204 or mmp1444 | -
Gly-Leu aminopeptidase | H2O + Gly-Leu ⇌ Glycine + L-Leucine | cytosol | 3.4.11.2 | mmp1204 or mmp1444 | -
aminopeptidase | H2O + Gly-Gln ⇌ Glycine + L-Glutamine | cytosol | 3.4.13.18 | mmp1204 or mmp1444 | -
Gly-Phe aminopeptidase | H2O + Gly-Phe ⇌ Glycine + L-Phenylalanine | cytosol | 3.4.11.2 | mmp1204 or mmp1444 | -
aminopeptidase | H2O + gly-glu-L ⇌ Glycine + L-Glutamate | cytosol | - | mmp1204 or mmp1444 | -
Gly-Try aminopeptidase | H2O + Gly-Tyr ⇌ Glycine + L-Tyrosine | cytosol | 3.4.11.2 | mmp1204 or mmp1444 | -
aminopeptidase | H2O + Gly-Met ⇌ L-Methionine + Glycine | cytosol | 3.4.13.18 | mmp1204 or mmp1444 | -
acetyl-phosphate ammonia:thioredoxin disulfide | 2 H + Reduced thioredoxin + Phosphate + Glycine → Oxidized thioredoxin + H2O + NH3 + Acetylphosphate | cytosol | 1.21.4.2 | - | -
Hydrogenobyrinate  <=> Hydrogenobyrinate a,c diamide | H2O + 2 ATP + 2 L-Glutamine + Hydrogenobyrinate ⇌ 2 ADP + PPi + 2 L-Glutamate + Hydrogenobyrinate_diamide | cytosol | - | mmp001478 or mmp001477 or mmp0028 | -
4-Hydroxy-L-glutamate:2-oxoglutarate aminotransferase | 2-Oxoglutarate + 4-Hydroxy-L-glutamate ⇌ L-Glutamate + 4-Hydroxy-2-oxoglutarate | cytosol | 2.6.1.23 | mmp1396 or mmp1216 or mmp1072 | -
LL-2,6-diaminoheptanedioate:2-oxoglutarate aminotransferase | H + H2O + L-Glutamate + tetrahydrodipicolinate ⇌ LL-2_6-Diaminopimelate + 2-oxoglutarate | cytosol | - | mmp1527 | -
aminopeptidase | H2O + Ala-Gln ⇌ L-Alanine + L-Glutamine | cytosol | 3.4.13.18 | mmp1204 or mmp1444 | -
aminopeptidase | H2O + ala-L-asp-L ⇌ L-Alanine + L-Aspartate | cytosol | 3.4.13.18 | mmp1204 or mmp1444 | -
aminopeptidase | H2O + Ala-His ⇌ L-Alanine + L-Histidine | cytosol | 3.4.13.18 | mmp1204 or mmp1444 | -
NCAIR synthetase and NCAIR mutase | ATP + AIR + H2CO3 → H + Phosphate + 5'-Phosphoribosyl-4-carboxy-5-aminoimidazole + ADP | cytosol | - | mmp0282 | -
isohexadecanoyl-phosphatidate cytidylyltransferase | 1_2-diisohexadecanoyl-sn-glycerol_3-phosphate + CTP ⇌ CDP-1_2-diisohexadecanoylglycerol + PPi | cytosol | 2.7.7.41 | mmp1698 | -
isohexadecanoyl-CDPdiacylglycerol-serine O-phosphatidyltransferase | L-Serine + CDP-1_2-diisohexadecanoylglycerol → H + CMP + Diisohexadecanoylphosphatidylserine | cytosol | 2.7.8.8 | mmp1171 | -
D-Glucose-6-phosphate ketol-isomerase | D-glucose-6-phosphate ⇌ D-fructose-6-phosphate | cytosol | 5.3.1.9 | mmp1295 | -
ADP:D-fructose-6-phosphate 1-phosphotransferase | ADP + D-fructose-6-phosphate ⇌ D-fructose-1_6-bisphosphate + AMP | cytosol | 2.7.1.146 | mmp1296 | -
NAD kinase (dTTP) | NAD + TTP ⇌ NADP + dTDP | cytosol | 2.7.1.23 | mmp1489 | -
myristoyl-lipoteichoic acid synthesis (n=24), linked, N-acetylglucosamine substituted | Myristoyllipoteichoic_acid_n=24__linked__unsubstituted + 24 UDP-N-acetylglucosamine ⇌ 24 UDP + Myristoyllipoteichoic_acid_n=24__linked__N-acetyl-D-glucosamine | cytosol | 2.7.8.- | mmp1423 | -
FACOAL150(ISO) | H + CoA + ATP + fa3 → PPi + AMP + Iso C150 CoA C36H60N7O17P3S1 | cytosol | 6.2.1.3 | mmp0566 | -
Undecaprenyl-diphospho-N-acetylmuramoyl-(N-acetylglucosamine)- | ATP + NH3 + Undecaprenyl-diphospho-N-acetylmuramoyl-N-acetylglucosamine-L-ala-D-glu-meso-2-6-diaminopimeloyl-D-ala-D-ala → H + Phosphate + ADP + Undecaprenyl-diphospho-N-acetylmuramoyl-N-acetylglucosamine-L-alanyl-D-glutaminyl-meso-2_6-diaminopimeloyl-D-alanyl-D-alanine | cytosol | 6.3.1.2 | mmp1206 | -
Protein biosynthesis | → Protein_biosynthesis | cytosol | - | mmp1060 and mmp326 and mmp946 and mmp575 and mmp397 and mmp1592 and mmp1255 and mmp1011 and mmp1026 and mmp1474 and mmp697 and mmp1510 and mmp263 and mmp1614 and mmp584 and mmp1496 and mmp414 and mmp1616 | -
anteisoheptadecanoyl-lipoteichoic acid synthesis (n=24), linked, N-acetylglucosamine substituted | 24 UDP-N-acetylglucosamine + Anteisoheptadecanoyllipoteichoic_acid_n=24__linked__unsubstituted ⇌ 24 UDP + Anteisoheptadecanoyllipoteichoic_acid_n=24__linked__N-acetyl-D-glucosamine | cytosol | 2.7.8.- | mmp1423 | -
2-Acetolactate carboxy-lyase | H + ALCTT → CO2 + ACTN | cytosol | 4.1.1.5 | mmp0613 | -
DNA replication | → DNA_replication | cytosol | - | (mmp0402 or mmp01397) and mmp01516 and mmp0594 and mmp0956 and mmp01286 and mmp0970 | -
succinate dehyrdogenase | Ubiquinone-8 + FADH2 → FAD + Ubiquinol-8 | cytosol | - | mmp1277 and mmp1067 | -
CDP-diacylglycerol synthetase (n-C14:1) | CTP + 1_2-ditetradec-7-enoyl-sn-glycerol_3-phosphate ⇌ PPi + CDP-1_2-ditetradec-7-enoylglycerol | cytosol | 2.7.7.41 | mmp1698 | -
Phosphatidylserine syntase (n-C14:1) | L-Serine + CDP-1_2-ditetradec-7-enoylglycerol → H + CMP + phosphatidylserine_ditetradec-7-enoyl | cytosol | 2.7.8.8 | mmp1171 | -
2-Acetolactate methylmutase | ALCTT ⇌ 2-Oxo-3-hydroxyisovalerate | cytosol | 5.4.99.3 | mmp0654 | -
CDP-diacylglycerol synthetase (n-C16:0) | CTP + 1_2-dihexadecanoyl-sn-glycerol_3-phosphate ⇌ PPi + CDP-1_2-dihexadecanoylglycerol | cytosol | 2.7.7.41 | mmp1698 | -
Phosphatidylserine syntase (n-C16:0) | L-Serine + CDP-1_2-dihexadecanoylglycerol → H + CMP + phosphatidylserine_dihexadecanoyl | cytosol | 2.7.8.8 | mmp1171 | -
CDP-diacylglycerol synthetase (n-C18:1) | CTP + 1_2-dioctadec-11-enoyl-sn-glycerol_3-phosphate ⇌ PPi + CDP-1_2-dioctadec-11-enoylglycerol | cytosol | 2.7.7.41 | mmp1698 | -
Phosphatidylserine syntase (n-C18:1) | L-Serine + CDP-1_2-dioctadec-11-enoylglycerol → H + CMP + phosphatidylserine_dioctadec-11-enoyl | cytosol | 2.7.8.8 | mmp1171 | -
isohexadecanoyl-lipoteichoic acid synthesis (n=24), linked, N-acetylglucosamine substituted | 24 UDP-N-acetylglucosamine + Isohexadecanoyllipoteichoic_acid_n=24__linked__unsubstituted ⇌ 24 UDP + Isohexadecanoyllipoteichoic_acid_n=24__linked__N-acetyl-D-glucosamine | cytosol | 2.7.8.- | mmp1423 | -
stearoyl-lipoteichoic acid synthesis (n=24), linked, N-acetylglucosamine substituted | 24 UDP-N-acetylglucosamine + Stearoyllipoteichoic_acid_n=24__linked__unsubstituted ⇌ 24 UDP + Stearoyllipoteichoic_acid_n=24__linked__N-acetyl-D-glucosamine | cytosol | 2.7.8.- | mmp1423 | -
FACOAL160(ISO) | H + CoA + ATP + fa6 → PPi + AMP + Iso C160 CoA C37H62N7O17P3S1 | cytosol | 6.2.1.3 | mmp0566 | -
Dihydrolipoamide:NAD+ oxidoreductase | NAD + Dihydrolipoamide ⇌ H + NADH + Lipoamide | cytosol | 1.8.1.4 | mmp1332 | -
hydrogen peroxide reductase (thioredoxin) | Reduced thioredoxin + H2O2 → Oxidized thioredoxin + 2 H2O | cytosol | 1.11.1.- | mmp01635 or mmp0958 | -
isotetradecanoyl-phosphatidate cytidylyltransferase | CTP + 1_2-diisotetradecanoyl-sn-glycerol_3-phosphate ⇌ PPi + CDP-1_2-diisotetradecanoylglycerol | cytosol | 2.7.7.41 | mmp1698 | -
isotetradecanoyl-CDPdiacylglycerol-serine O-phosphatidyltransferase | L-Serine + CDP-1_2-diisotetradecanoylglycerol → H + CMP + Diisotetradecanoylphosphatidylserine | cytosol | 2.7.8.8 | mmp1171 | -
RNA transcription | → RNA_transcription | cytosol | - | mmp01526 and mmp0323 | -
FACOAL170(ISO) | H + CoA + ATP + fa11 → PPi + AMP + Iso C170 CoA C38H64N7O17P3S1 | cytosol | 6.2.1.3 | mmp0566 | -
isoheptadecanoyl-1-acylglycerol-3-phosphate O-acyltransferase | Iso C170 CoA C38H64N7O17P3S1 + 1-isoheptadecanoyl-sn-glycerol_3-phosphate → CoA + 1_2-diisoheptadecanoyl-sn-glycerol_3-phosphate | cytosol | 2.3.1.51 | - | -
isoheptadecanoyl-phosphatidate cytidylyltransferase | CTP + 1_2-diisoheptadecanoyl-sn-glycerol_3-phosphate ⇌ PPi + CDP-1_2-diisoheptadecanoylglycerol | cytosol | 2.7.7.41 | mmp1698 | -
isoheptadecanoyl-CDPdiacylglycerol-serine O-phosphatidyltransferase | L-Serine + CDP-1_2-diisoheptadecanoylglycerol → H + CMP + Diisoheptadecanoylphosphatidylserine | cytosol | 2.7.8.8 | mmp1171 | -
isoheptadecanoyl-phosphatidylserine decarboxylase | 2 H + Diisoheptadecanoylphosphatidylserine → CO2 + Diisoheptadecanoylphosphatidylethanolamine | cytosol | 4.1.1.65 | - | -
isoheptadecanoyl-CDPdiacylglycerol:sn-glycerol-3-phosphate 3-phosphatidyltransferase | CDP-1_2-diisoheptadecanoylglycerol + Glycerol-3-phosphate → CMP + Diisoheptadecanoylphosphatidylglycerophosphate | cytosol | 2.7.8.5 | - | -
isoheptadecanoyl-Phosphatidylglycerophosphate phosphohydrolase | H2O + Diisoheptadecanoylphosphatidylglycerophosphate → H + Phosphate + Diisoheptadecanoylphosphatidylglycerol | cytosol | 3.1.3.27 | mmp1631 | -
isoheptadecanoyl-cardiolipin synthase | 2 Diisoheptadecanoylphosphatidylglycerol → Glycerol + Isoheptadecanoylcardiolipin_B._subtilis | cytosol | - | - | -
isoheptadecanoyl-glycerol-3-phosphate O-acyltransferase | Iso C170 CoA C38H64N7O17P3S1 + Glycerol-3-phosphate → CoA + 1-isoheptadecanoyl-sn-glycerol_3-phosphate | cytosol | 2.3.1.15 | - | -
CDP-diacylglycerol synthetase (n-C14:0) | CTP + 1_2-ditetradecanoyl-sn-glycerol_3-phosphate ⇌ PPi + CDP-1_2-ditetradecanoylglycerol | cytosol | 2.7.7.41 | mmp1698 | -
Phosphatidylserine syntase (n-C14:0) | L-Serine + CDP-1_2-ditetradecanoylglycerol → H + CMP + phosphatidylserine_ditetradecanoyl | cytosol | 2.7.8.8 | mmp1171 | -
FACOAL140(ISO) | H + CoA + ATP + fa1 → PPi + AMP + Iso C140 CoA C35H58N7O17P3S1 | cytosol | 6.2.1.3 | mmp0566 | -
FACOAL150(anteiso) | H + CoA + ATP + fa4 → PPi + AMP + Anteiso C150 CoA C36H60N7O17P3S1 | cytosol | 6.2.1.3 | mmp0566 | -
isopentadecanoyl-phosphatidate cytidylyltransferase | CTP + 1_2-diisopentadecanoyl-sn-glycerol_3-phosphate ⇌ PPi + CDP-1_2-diisopentadecanoylglycerol | cytosol | 2.7.7.41 | mmp1698 | -
isopentadecanoyl-CDPdiacylglycerol-serine O-phosphatidyltransferase | L-Serine + CDP-1_2-diisopentadecanoylglycerol → H + CMP + Diisopentadecanoylphosphatidylserine | cytosol | 2.7.8.8 | mmp1171 | -
palmitoyl-lipoteichoic acid synthesis (n=24), linked, N-acetylglucosamine substituted | 24 UDP-N-acetylglucosamine + Palmitoyllipoteichoic_acid_n=24__linked__unsubstituted ⇌ 24 UDP + Palmitoyllipoteichoic_acid_n=24__linked__N-acetyl-D-glucosamine | cytosol | 2.7.8.- | mmp1423 | -
isotetradecanoyl-lipoteichoic acid synthesis (n=24), linked, N-acetylglucosamine substituted | 24 UDP-N-acetylglucosamine + Isotetradecanoyllipoteichoic_acid_n=24__linked__unsubstituted ⇌ 24 UDP + Isotetradecanoyllipoteichoic_acid_n=24__linked__N-acetyl-D-glucosamine | cytosol | 2.7.8.- | mmp1423 | -
FACOAL170(anteiso) | H + CoA + ATP + fa12 → PPi + AMP + Anteiso C170 CoA C38H64N7O17P3S1 | cytosol | 6.2.1.3 | mmp0566 | -
anteisoheptadecanoyl-1-acylglycerol-3-phosphate O-acyltransferase | Anteiso C170 CoA C38H64N7O17P3S1 + 1-anteisoheptadecanoyl-sn-glycerol_3-phosphate → CoA + 1_2-dianteisoheptadecanoyl-sn-glycerol_3-phosphate | cytosol | 2.3.1.51 | - | -
anteisoheptadecanoyl-phosphatidate cytidylyltransferase | CTP + 1_2-dianteisoheptadecanoyl-sn-glycerol_3-phosphate ⇌ PPi + CDP-1_2-dianteisoheptadecanoylglycerol | cytosol | 2.7.7.41 | mmp1698 | -
anteisoheptadecanoyl-CDPdiacylglycerol-serine O-phosphatidyltransferase | L-Serine + CDP-1_2-dianteisoheptadecanoylglycerol → H + CMP + Dianteisoheptadecanoylphosphatidylserine | cytosol | 2.7.8.8 | mmp1171 | -
anteisoheptadecanoyl-phosphatidylserine decarboxylase | 2 H + Dianteisoheptadecanoylphosphatidylserine → CO2 + Dianteisoheptadecanoylphosphatidylethanolamine | cytosol | 4.1.1.65 | - | -
anteisoheptadecanoyl-CDPdiacylglycerol:sn-glycerol-3-phosphate 3-phosphatidyltransferase | CDP-1_2-dianteisoheptadecanoylglycerol + Glycerol-3-phosphate → CMP + Dianteisoheptadecanoylphosphatidylglycerophosphate | cytosol | 2.7.8.5 | - | -
anteisoheptadecanoyl-Phosphatidylglycerophosphate phosphohydrolase | H2O + Dianteisoheptadecanoylphosphatidylglycerophosphate → H + Phosphate + Dianteisoheptadecanoylphosphatidylglycerol | cytosol | 3.1.3.27 | mmp1631 | -
anteisoheptadecanoyl-cardiolipin synthase | 2 Dianteisoheptadecanoylphosphatidylglycerol → Glycerol + Anteisoheptadecanoylcardiolipin_B._subtilis | cytosol | - | - | -
anteisoheptadecanoyl-glycerol-3-phosphate O-acyltransferase | Anteiso C170 CoA C38H64N7O17P3S1 + Glycerol-3-phosphate → CoA + 1-anteisoheptadecanoyl-sn-glycerol_3-phosphate | cytosol | 2.3.1.15 | - | -
isoheptadecanoyl-lipoteichoic acid synthesis (n=24), linked, N-acetylglucosamine substituted | 24 UDP-N-acetylglucosamine + Isoheptadecanoyllipoteichoic_acid_n=24__linked__unsubstituted ⇌ 24 UDP + Isoheptadecanoyllipoteichoic_acid_n=24__linked__N-acetyl-D-glucosamine | cytosol | 2.7.8.- | mmp1423 | -
Undecaprenyl-diphospho-N-acetylmuramoyl-(N-acetylglucosamine)- | ATP + NH3 + Undecaprenyl-diphospho-N-acetylmuramoyl-N-acetylglucosamine-L-alanyl-D-glutamyl-L-lysyl-D-alanyl-D-alanine → H + Phosphate + ADP + Undecaprenyl-diphospho-N-acetylmuramoyl-N-acetylglucosamine-L-alanyl-D-glutaminyl-L-lysyl-D-alanyl-D-alanine | cytosol | 6.3.1.2 | mmp1206 | -
cpd00155 phosphorylase | H + Phosphate + Glycogen ⇌ Glucose-1-phosphate + glycogenn-1 | cytosol | - | mmp1220 | -
aminopeptidase | H2O + gly-pro-L → H + Glycine + L-Proline | cytosol | - | mmp1204 or mmp1444 | -
aminopeptidase | H2O + Ala-Leu → L-Alanine + L-Leucine | cytosol | 3.4.13.18 | mmp1204 or mmp1444 | -
CDP-diacylglycerol synthetase (n-C12:0) | CTP + 1_2-didodecanoyl-sn-glycerol_3-phosphate ⇌ PPi + CDP-1_2-didodecanoylglycerol | cytosol | 2.7.7.41 | mmp1698 | -
Phosphatidylserine syntase (n-C12:0) | L-Serine + CDP-1_2-didodecanoylglycerol → H + CMP + phosphatidylserine_didodecanoyl | cytosol | 2.7.8.8 | mmp1171 | -
fatty-acid--CoA ligase (octadecenoate) | H + CoA + ATP + octadecenoate → PPi + AMP + Octadecenoyl-CoA | cytosol | - | mmp0566 | -
Fatty acid oxidation (double bond on odd num. carbon), peroxisomal | 8 CoA + 8 H2O + 8 NAD + 7 O2 + Octadecenoyl-CoA → 8 H + 9 Acetyl-CoA + 8 NADH + 7 H2O2 | cytosol | - | - | -
rxn05938 | H + CO2 + Acetyl-CoA + Reducedferredoxin ⇌ CoA + Oxidizedferredoxin + Pyruvate | cytosol | 1.2.7.1 | mmp1504 or mmp1502 or mmp1505 or mmp1507 or mmp1503 or mmp1506 | -
Formylmethanofuran:(NAD) oxidoreductase | H2O + Oxidizedferredoxin + Formylmethanofuran ⇌ H + CO2 + Reducedferredoxin + Methanofuran | cytosol | 1.2.99.5 | ((mmp1249 or mmp70) and mmp1247) or (mmp510 and mmp510 and (mmp511 or mmp512)) or ((mmp509 or mmp1248)) | -
2-oxoglutarate synthase (rev) | H + CO2 + Reducedferredoxin + Succinyl-CoA ⇌ CoA + 2-Oxoglutarate + Oxidizedferredoxin | cytosol | 1.2.7.3 | mmp1687 or (mmp1316 or mmp305) or (mmp306 or mmp3) or mmp1315 | -
HdrABC | Oxidizedferredoxin + CoM-S-S-CoB + 2 H2 → 2 H + Reducedferredoxin + CoM + HTP | cytosol | - | - | -
CO dehydrogenase | 2 H + CO2 + CoA + Reducedferredoxin + 5-Methyl-H4MPT ⇌ Acetyl-CoA + H2O + Oxidizedferredoxin + H4MPT | cytosol | - | mmp0979 and mmp0980 and mmp0981 and mmp0982 and mmp0983 and mmp0984 and mmp0985 | -
b-ketoacyl synthetase (n-C14:0) | 17 H + Acetyl-CoA + 12 NADPH + 6 Malonyl-CoA → 6 CO2 + 7 CoA + 5 H2O + 12 NADP + Myristic_acid | cytosol | - | - | -
fatty acid synthase (n-C16:0) | 3 H + 2 NADPH + Myristic_acid + Malonyl-CoA → CO2 + CoA + H2O + 2 NADP + Palmitate | cytosol | - | - | -
fatty acid synthase (n-C18:0) | 3 H + 2 NADPH + Palmitate + Malonyl-CoA → CO2 + CoA + H2O + 2 NADP + Octadecanoate (n-C18:0) | cytosol | - | - | -
Lysophospholipase L2 (2-acylglycerophosphotidate, n-C18:0) | H + Octadecanoate (n-C18:0) + Glycerol-3-phosphate → H2O + 2-octadecanoyl-sn-glycerol_3-phosphate | cytosol | 3.1.1.5 | - | -
Phospholipase A1 (phosphatidate, n-C18:0) (periplasm) | H + Octadecanoate (n-C18:0) + 2-octadecanoyl-sn-glycerol_3-phosphate → H2O + 1_2-dioctadecanoyl-sn-glycerol_3-phosphate | cytosol | 3.1.1.32 | mmp0276 | -
CDP-diacylglycerol synthetase (n-C18:0) | CTP + 1_2-dioctadecanoyl-sn-glycerol_3-phosphate ⇌ PPi + CDP-1_2-dioctadecanoylglycerol | cytosol | 2.7.7.41 | mmp1698 | -
Phosphatidylserine syntase (n-C18:0) | L-Serine + CDP-1_2-dioctadecanoylglycerol → H + CMP + phosphatidylserine_dioctadecanoyl | cytosol | 2.7.8.8 | mmp1171 | -
Phosphatidylserine decarboxylase (n-C18:0) | 2 H + phosphatidylserine_dioctadecanoyl → CO2 + phosphatidylethanolamine_dioctadecanoyl | cytosol | 4.1.1.65 | - | -
Phosphatidylglycerol synthase (n-C18:0) | CDP-1_2-dioctadecanoylglycerol + Glycerol-3-phosphate → CMP + Phosphatidylglycerophosphate_dioctadecanoyl | cytosol | 2.7.8.5 | - | -
phosphatidylglycerol phosphate phosphatase (n-C18:0) | H2O + Phosphatidylglycerophosphate_dioctadecanoyl → H + Phosphate + Phosphatidylglycerol_dioctadecanoyl | cytosol | 3.1.3.27 | mmp1631 | -
stearoyl-cardiolipin synthase | 2 Phosphatidylglycerol_dioctadecanoyl → Glycerol + Stearoylcardiolipin_B._subtilis | cytosol | - | - | -
fatty acid synthase (n-C14:0) | CO2 + CoA + H2O + 2 NADP + Myristic_acid → 3 H + 2 NADPH + ddca + Malonyl-CoA | cytosol | - | - | -
acyl-[acyl-carrier-protein] synthetase  (n-C12:0) | H + ATP + ACP + ddca → PPi + AMP + Dodecanoyl-ACP | cytosol | 6.2.1.20 | - | -
3-hydroxy-myristoyl-ACP synthesis | 2 H + NADPH + Malonyl-acyl-carrierprotein- + Dodecanoyl-ACP → CO2 + NADP + ACP + HMA | cytosol | - | - | -
C180SN | 7 CO2 + 8 H2O + 16 NADP + 7 ACP + Octadecanoyl-ACP → 23 H + 16 NADPH + 7 Malonyl-acyl-carrierprotein- + Acetoacetyl-ACP | cytosol | - | - | -
5-methyl-hexanoyl-ACP:malonyl-[acyl-carrier-protein] C-acyltransferase (decarboxylating) | H + 5-methyl-hexanoyl-ACP + Malonyl-acyl-carrierprotein- → CO2 + ACP + 7-methyl-3-oxo-octanoyl-ACP | cytosol | 2.3.1.0 | mmp1211 | -
7-methyl-3-oxo-octanoyl-ACP:NADP+ oxidoreductase | H + NADPH + 7-methyl-3-oxo-octanoyl-ACP → NADP + 7-methyl-3-hydroxy-octanoyl-ACP | cytosol | 1.1.1.0 | - | -
7-methyl-3-hydroxy-octanoyl-ACP hydro-lyase | 7-methyl-3-hydroxy-octanoyl-ACP → H2O + 7-methyl-trans-oct-2-enoyl-ACP | cytosol | 4.2.1.0 | - | -
7-methyl-trans-oct-2-enoyl-ACP:NADP+ oxidoreductase (A-specific) | H + NADPH + 7-methyl-trans-oct-2-enoyl-ACP → NADP + 7-methyl-octanoyl-ACP | cytosol | 1.3.1.0 | - | -
7-methyl-octanoyl-ACP:malonyl-[acyl-carrier-protein] C-acyltransferase (decarboxylating) | H + Malonyl-acyl-carrierprotein- + 7-methyl-octanoyl-ACP → CO2 + ACP + 9-methyl-3-oxo-decanoyl-ACP | cytosol | 2.3.1.0 | mmp1211 | -
9-methyl-3-oxo-decanoyl-ACP:NADP+ oxidoreductase | H + NADPH + 9-methyl-3-oxo-decanoyl-ACP → NADP + 9-methyl-3-hydroxy-decanoyl-ACP | cytosol | 1.1.1.0 | - | -
9-methyl-3-hydroxy-decanoyl-ACP hydro-lyase | 9-methyl-3-hydroxy-decanoyl-ACP → H2O + 9-methyl-trans-dec-2-enoyl-ACP | cytosol | 4.2.1.0 | - | -
9-methyl-trans-dec-2-enoyl-ACP:NADP+ oxidoreductase (A-specific) | H + NADPH + 9-methyl-trans-dec-2-enoyl-ACP → NADP + 9-methyl-decanoyl-ACP | cytosol | 1.3.1.0 | - | -
9-methyl-decanoyl-ACP:malonyl-[acyl-carrier-protein] C-acyltransferase (decarboxylating) | H + Malonyl-acyl-carrierprotein- + 9-methyl-decanoyl-ACP → CO2 + ACP + 11-methyl-3-oxo-dodecanoyl-ACP | cytosol | 2.3.1.0 | mmp1211 | -
11-methyl-3-oxo-dodecanoyl-ACP:NADP+ oxidoreductase | H + NADPH + 11-methyl-3-oxo-dodecanoyl-ACP → NADP + 11-methyl-3-hydroxy-dodecanoyl-ACP | cytosol | 1.1.1.0 | - | -
11-methyl-3-hydroxy-dodecanoyl-ACP hydro-lyase | 11-methyl-3-hydroxy-dodecanoyl-ACP → H2O + 11-methyl-trans-dodec-2-enoyl-ACP | cytosol | 4.2.1.0 | - | -
11-methyl-trans-dodec-2-enoyl-ACP:NADP+ oxidoreductase (A-specific) | H + NADPH + 11-methyl-trans-dodec-2-enoyl-ACP → NADP + 11-methyl-dodecanoyl-ACP | cytosol | 1.3.1.0 | - | -
11-methyl-dodecanoyl-ACP:malonyl-[acyl-carrier-protein] C-acyltransferase (decarboxylating) | H + Malonyl-acyl-carrierprotein- + 11-methyl-dodecanoyl-ACP → CO2 + ACP + 13-methyl-3-oxo-tetra-decanoyl-ACP | cytosol | 2.3.1.0 | mmp1211 | -
13-methyl-3-oxo-tetra-decanoyl-ACP:NADP+ oxidoreductase | H + NADPH + 13-methyl-3-oxo-tetra-decanoyl-ACP → NADP + 13-methyl-3-hydroxy-tetra-decanoyl-ACP | cytosol | 1.1.1.0 | - | -
13-methyl-3-hydroxy-tetra-decanoyl-ACP hydro-lyase | 13-methyl-3-hydroxy-tetra-decanoyl-ACP → H2O + 13-methyl-trans-tetra-dec-2-enoyl-ACP | cytosol | 4.2.1.0 | - | -
13-methyl-trans-tetra-dec-2-enoyl-ACP:NADP+ oxidoreductase (A-specific) | H + NADPH + 13-methyl-trans-tetra-dec-2-enoyl-ACP → NADP + 13-methyl-tetra-decanoyl-ACP | cytosol | 1.3.1.0 | - | -
13-methyl-tetra-decanoyl-ACP:malonyl-[acyl-carrier-protein] C-acyltransferase (decarboxylating) | H + Malonyl-acyl-carrierprotein- + 13-methyl-tetra-decanoyl-ACP → CO2 + ACP + 15-methyl-3-oxo-hexa-decanoyl-ACP | cytosol | 2.3.1.0 | mmp1211 | -
15-methyl-3-oxo-hexa-decanoyl-ACP:NADP+ oxidoreductase | H + NADPH + 15-methyl-3-oxo-hexa-decanoyl-ACP → NADP + 15-methyl-3-hydroxy-hexa-decanoyl-ACP | cytosol | 1.1.1.0 | - | -
15-methyl-3-hydroxy-hexa-decanoyl-ACP hydro-lyase | 15-methyl-3-hydroxy-hexa-decanoyl-ACP → H2O + 15-methyl-trans-hexa-dec-2-enoyl-ACP | cytosol | 4.2.1.0 | - | -
15-methyl-trans-hexa-dec-2-enoyl-ACP:NAD+ oxidoreductase (A-specific) | H + NADH + 15-methyl-trans-hexa-dec-2-enoyl-ACP → NAD + 15-methyl-hexa-decanoyl-ACP | cytosol | 1.3.1.0 | - | -
15-methyl-hexa-decanoyl-ACP:[acyl-carrier-protein] transferase | CoA + 15-methyl-hexa-decanoyl-ACP → Iso C170 CoA C38H64N7O17P3S1 + ACP | cytosol | 2.3.1.0 | - | -
2-methylbutanoyl-CoA:[acyl-carrier-protein] transferase | ACP + 2-Methylbutyryl-CoA → CoA + 2-methylbutyryl-ACP | cytosol | 2.3.1.0 | - | -
4-methyl-3-oxo-hexanoyl-ACP:malonyl-[acyl-carrier-protein] C-acyltransferase (decarboxylating) | H + Malonyl-acyl-carrierprotein- + 2-methylbutyryl-ACP → CO2 + ACP + 4-methyl-3-oxo-hexanoyl-ACP | cytosol | 2.3.1.0 | mmp1211 | -
4-methyl-3-oxo-hexanoyl-ACP:NADP+ oxidoreductase | H + NADPH + 4-methyl-3-oxo-hexanoyl-ACP → NADP + 4-methyl-3-hydroxy-hexanoyl-ACP | cytosol | 1.1.1.0 | - | -
4-methyl-3-hydroxy-hexanoyl-ACP hydro-lyase | 4-methyl-3-hydroxy-hexanoyl-ACP → H2O + 4-methyl-trans-hex-2-enoyl-ACP | cytosol | 4.2.1.0 | - | -
4-methyl-trans-hex-2-enoyl-ACP:NADP+ oxidoreductase (A-specific) | H + NADPH + 4-methyl-trans-hex-2-enoyl-ACP → NADP + 4-methyl-hexanoyl-ACP | cytosol | 1.3.1.0 | - | -
4-methyl-hexanoyl-ACP:malonyl-[acyl-carrier-protein] C-acyltransferase (decarboxylating) | H + Malonyl-acyl-carrierprotein- + 4-methyl-hexanoyl-ACP → CO2 + ACP + 6-methyl-3-oxo-octanoyl-ACP | cytosol | 2.3.1.0 | mmp1211 | -
6-methyl-3-oxo-octanoyl-ACP:NADP+ oxidoreductase | H + NADPH + 6-methyl-3-oxo-octanoyl-ACP → NADP + 6-methyl-3-hydroxy-octanoyl-ACP | cytosol | 1.1.1.0 | - | -
6-methyl-3-hydroxy-octanoyl-ACP hydro-lyase | 6-methyl-3-hydroxy-octanoyl-ACP → H2O + 6-methyl-trans-oct-2-enoyl-ACP | cytosol | 4.2.1.0 | - | -
6-methyl-trans-oct-2-enoyl-ACP:NADP+ oxidoreductase (A-specific) | H + NADPH + 6-methyl-trans-oct-2-enoyl-ACP → NADP + 6-methyl-octanoyl-ACP | cytosol | 1.3.1.0 | - | -
6-methyl-octanoyl-ACP:malonyl-[acyl-carrier-protein] C-acyltransferase (decarboxylating) | H + Malonyl-acyl-carrierprotein- + 6-methyl-octanoyl-ACP → CO2 + ACP + 8-methyl-3-oxo-decanoyl-ACP | cytosol | 2.3.1.0 | mmp1211 | -
8-methyl-3-oxo-decanoyl-ACP:NADP+ oxidoreductase | H + NADPH + 8-methyl-3-oxo-decanoyl-ACP → NADP + 8-methyl-3-hydroxy-decanoyl-ACP | cytosol | 1.1.1.0 | - | -
8-methyl-3-hydroxy-decanoyl-ACP hydro-lyase | 8-methyl-3-hydroxy-decanoyl-ACP → H2O + 8-methyl-trans-dec-2-enoyl-ACP | cytosol | 4.2.1.0 | - | -
8-methyl-trans-dec-2-enoyl-ACP:NADP+ oxidoreductase (A-specific) | H + NADPH + 8-methyl-trans-dec-2-enoyl-ACP → NADP + 8-methyl-decanoyl-ACP | cytosol | 1.3.1.0 | - | -
8-methyl-decanoyl-ACP:malonyl-[acyl-carrier-protein] C-acyltransferase (decarboxylating) | H + Malonyl-acyl-carrierprotein- + 8-methyl-decanoyl-ACP → CO2 + ACP + 10-methyl-3-oxo-dodecanoyl-ACP | cytosol | 2.3.1.0 | mmp1211 | -
10-methyl-3-oxo-dodecanoyl-ACP:NADP+ oxidoreductase | H + NADPH + 10-methyl-3-oxo-dodecanoyl-ACP → NADP + 10-methyl-3-hydroxy-dodecanoyl-ACP | cytosol | 1.1.1.0 | - | -
10-methyl-3-hydroxy-dodecanoyl-ACP hydro-lyase | 10-methyl-3-hydroxy-dodecanoyl-ACP → H2O + 10-methyl-trans-dodec-2-enoyl-ACP | cytosol | 4.2.1.0 | - | -
10-methyl-trans-dodec-2-enoyl-ACP:NADP+ oxidoreductase (A-specific) | H + NADPH + 10-methyl-trans-dodec-2-enoyl-ACP → NADP + 10-methyl-dodecanoyl-ACP | cytosol | 1.3.1.0 | - | -
10-methyl-dodecanoyl-ACP:malonyl-[acyl-carrier-protein] C-acyltransferase (decarboxylating) | H + Malonyl-acyl-carrierprotein- + 10-methyl-dodecanoyl-ACP → CO2 + ACP + 12-methyl-3-oxo-tetra-decanoyl-ACP | cytosol | 2.3.1.0 | mmp1211 | -
12-methyl-3-oxo-tetra-decanoyl-ACP:NADP+ oxidoreductase | H + NADPH + 12-methyl-3-oxo-tetra-decanoyl-ACP → NADP + 12-methyl-3-hydroxy-tetra-decanoyl-ACP | cytosol | 1.1.1.0 | - | -
12-methyl-3-hydroxy-tetra-decanoyl-ACP hydro-lyase | 12-methyl-3-hydroxy-tetra-decanoyl-ACP → H2O + 12-methyl-trans-tetra-dec-2-enoyl-ACP | cytosol | 4.2.1.0 | - | -
12-methyl-trans-tetra-dec-2-enoyl-ACP:NADP+ oxidoreductase (A-specific) | H + NADPH + 12-methyl-trans-tetra-dec-2-enoyl-ACP → NADP + 12-methyl-tetra-decanoyl-ACP | cytosol | 1.3.1.0 | - | -
12-methyl-tetra-decanoyl-ACP:malonyl-[acyl-carrier-protein] C-acyltransferase (decarboxylating) | H + Malonyl-acyl-carrierprotein- + 12-methyl-tetra-decanoyl-ACP → CO2 + ACP + 14-methyl-3-oxo-hexa-decanoyl-ACP | cytosol | 2.3.1.0 | mmp1211 | -
14-methyl-3-oxo-hexa-decanoyl-ACP:NADP+ oxidoreductase | H + NADPH + 14-methyl-3-oxo-hexa-decanoyl-ACP → NADP + 14-methyl-3-hydroxy-hexa-decanoyl-ACP | cytosol | 1.1.1.0 | - | -
14-methyl-3-hydroxy-hexa-decanoyl-ACP hydro-lyase | 14-methyl-3-hydroxy-hexa-decanoyl-ACP → H2O + 14-methyl-trans-hexa-dec-2-enoyl-ACP | cytosol | 4.2.1.0 | - | -
14-methyl-trans-hexa-dec-2-enoyl-ACP:NAD+ oxidoreductase (A-specific) | H + NADH + 14-methyl-trans-hexa-dec-2-enoyl-ACP → NAD + 14-methyl-hexa-decanoyl-ACP | cytosol | 1.3.1.0 | - | -
14-methyl-hexa-decanoyl-ACP:[acyl-carrier-protein] transferase | CoA + 14-methyl-hexa-decanoyl-ACP → Anteiso C170 CoA C38H64N7O17P3S1 + ACP | cytosol | 2.3.1.0 | - | -
tetradecanoyl-ACP:[acyl-carrier-protein] transferase | Myristoyl-CoA + ACP → CoA + Myristoyl-ACP | cytosol | - | - | -
3-methylbutanoyl-CoA:[acyl-carrier-protein] transferase | ACP + Isovaleryl-CoA → CoA + isovaleryl-ACP | cytosol | 2.3.1.0 | - | -
3-methylbutanoyl-ACP:malonyl-[acyl-carrier-protein] C-acyltransferase (decarboxylating) | H + Malonyl-acyl-carrierprotein- + isovaleryl-ACP → CO2 + ACP + 5-methyl-3-oxo-hexanoyl-ACP | cytosol | 2.3.1.0 | mmp1211 | -
5-methyl-3-oxo-hexanoyl-ACP:NADP+ oxidoreductase | H + NADPH + 5-methyl-3-oxo-hexanoyl-ACP → NADP + 5-methyl-3-hydroxy-hexanoyl-ACP | cytosol | 1.1.1.0 | - | -
5-methyl-3-hydroxy-hexanoyl-ACP hydro-lyase | 5-methyl-3-hydroxy-hexanoyl-ACP → H2O + 5-methyl-trans-hex-2-enoyl-ACP | cytosol | 4.2.1.0 | - | -
5-methyl-trans-hex-2-enoyl-ACP:NADP+ oxidoreductase (A-specific) | H + NADPH + 5-methyl-trans-hex-2-enoyl-ACP → NADP + 5-methyl-hexanoyl-ACP | cytosol | 1.3.1.0 | - | -
2-Acetolactate pyruvate-lyase (carboxylating) | ALCTT + TPP ⇌ Pyruvate + 2-Hydroxyethyl-ThPP | cytosol | 2.2.1.6 | mmp0651 and mmp0650 | -
(S)-2-Aceto-2-hydroxybutanoate pyruvate-lyase (carboxylating) | 2-Hydroxyethyl-ThPP + 2-Oxobutyrate ⇌ 2-Aceto-2-hydroxybutanoate + TPP | cytosol | 2.2.1.6 | mmp0651 and mmp0650 | -
isochorismate:2-oxoglutarate:cyclodienyltransferase(decarboxylating, | CO2 + Pyruvate + SHCHC → H + 2-Oxoglutarate + Isochorismate | cytosol | 2.5.1.64, 4.1.1.71, 4.1.3.- | - | -
anteisopentadecanoyl-lipoteichoic acid synthesis (n=24), linked, N-acetylglucosamine substituted | 24 UDP-N-acetylglucosamine + Anteisopentadecanoyllipoteichoic_acid_n=24__linked__unsubstituted ⇌ 24 UDP + Anteisopentadecanoyllipoteichoic_acid_n=24__linked__N-acetyl-D-glucosamine | cytosol | 2.7.8.- | mmp1423 | -
anteisopentadecanoyl-phosphatidate cytidylyltransferase | CTP + 1_2-dianteisopentadecanoyl-sn-glycerol_3-phosphate ⇌ CDP-1_2-dianteisopentadecanoylglycerol + PPi | cytosol | 2.7.7.41 | mmp1698 | -
anteisopentadecanoyl-CDPdiacylglycerol-serine O-phosphatidyltransferase | L-Serine + CDP-1_2-dianteisopentadecanoylglycerol → H + Dianteisopentadecanoylphosphatidylserine + CMP | cytosol | 2.7.8.8 | mmp1171 | -
CDP-diacylglycerol synthetase (n-C16:1) | CTP + 1_2-dihexadec-9-enoyl-sn-glycerol_3-phosphate ⇌ PPi + CDP-1_2-dihexadec-9-enoylglycerol | cytosol | 2.7.7.41 | mmp1698 | -
Phosphatidylserine syntase (n-C16:1) | L-Serine + CDP-1_2-dihexadec-9-enoylglycerol → H + CMP + phosphatidylserine_dihexadec-9-enoyl | cytosol | 2.7.8.8 | mmp1171 | -
fatty-acid--CoA ligase (hexadecenoate), peroxisomal | H + CoA + ATP + hexadecenoate → PPi + AMP + Hexadecenoyl-CoA | cytosol | - | mmp0566 | -
isopentadecanoyl-lipoteichoic acid synthesis (n=24), linked, N-acetylglucosamine substituted | 24 UDP-N-acetylglucosamine + Isopentadecanoyllipoteichoic_acid_n=24__linked__unsubstituted ⇌ 24 UDP + Isopentadecanoyllipoteichoic_acid_n=24__linked__N-acetyl-D-glucosamine | cytosol | 2.7.8.- | mmp1423 | -
rxn04132 | H2O + 5-Hydroxyisourate → CO2 + R-Allantoin | cytosol | - | - | -
rxn04133 | H2O + 5-Hydroxyisourate → CO2 + Allantoin | cytosol | - | - | -
adenylate kinase (Inorganic triphosphate) | H + AMP + Triphosphate → ADP + PPi | cytosol | - | - | -
FMN-dependent monooxygenase (taurine) | O2 + Taurine + FMNH2 → Sulfite + H2O + Aminoacetaldehyde + FMN | cytosol | 1.14.14.5 | mmp0058 | -
aldehyde dehydrogenase (aminoacetaldehyde, NAD) | H2O + NAD + Aminoacetaldehyde → 2 H + NADH + Glycine | cytosol | - | mmp1487 | -
D-Glucose-1-phosphate:riboflavin 5'-phosphotransferase | FMN + (2R,3S,4R,5R)-2,3,4,5,6-pentahydroxyhexanal → Riboflavin + Glucose-1-phosphate | cytosol | 2.7.1.42 | - | -
LPS heptose kinase I (LPS core synthesis) | ATP + heptosyl-heptosyl-kdo2-lipidA → ADP + phospho-heptosyl-heptosyl-kdo2-lipidA | cytosol | - | - | -
heptosyltransferase III (LPS core synthesis) | ADP-L-glycero-D-manno-heptose + phospho-heptosyl-heptosyl-kdo2-lipidA → ADP + heptosyl-phospho-heptosyl-heptosyl-kdo2-lipidA | cytosol | - | - | -
LPS heptose kinase II (LPS core synthesis) | ATP + heptosyl-phospho-heptosyl-heptosyl-kdo2-lipidA → ADP + phospho-heptosyl-phospho-heptosyl-heptosyl-kdo2-lipidA | cytosol | - | - | -
3-deoxy-D-manno-octulosonic acid transferase III (LPS core biosynthesis) | CMP-KDO + phospho-heptosyl-phospho-heptosyl-heptosyl-kdo2-lipidA → CMP + kdo-phospho-heptosyl-phospho-heptosyl-heptosyl-kdo2-lipidA | cytosol | - | - | -
rhamnosyltransferase I (LPS core biosynthesis) | dTDP-rhamnose + kdo-phospho-heptosyl-phospho-heptosyl-heptosyl-kdo2-lipidA → dTDP + inner_core_oligosaccharide_lipid_A | cytosol | - | - | -
glucosyltransferase I (LPS core synthesis) | UDP-glucose + inner_core_oligosaccharide_lipid_A → UDP + glucosyl-inner_core_oligosaccharide_lipid_A | cytosol | - | mmp1293 | -
galactosyltransferase I (LPS core synthesis) | UDP-glucose + glucosyl-inner_core_oligosaccharide_lipid_A → UDP + galactosyl-glucosyl-inner_core_oligosaccharide_lipid_A | cytosol | - | - | -
glucosyltransferase II (LPS core synthesis) | UDP-glucose + galactosyl-glucosyl-inner_core_oligosaccharide_lipid_A → UDP + glucosyl-galactosyl-glucosyl-inner_core_oligosaccharide_lipid_A | cytosol | - | - | -
glucosyltransferase III (LPS core synthesis) | UDP-glucose + glucosyl-galactosyl-glucosyl-inner_core_oligosaccharide_lipid_A → UDP + glucosyl-glucosyl-galactosyl-glucosyl-inner_core_oligosaccharide_lipid_A | cytosol | - | - | -
heptosyltransferase IV (LPS core synthesis) | ADP-L-glycero-D-manno-heptose + glucosyl-glucosyl-galactosyl-glucosyl-inner_core_oligosaccharide_lipid_A → ADP + core_oligosaccharide_lipid_A | cytosol | - | mmp0356 | -
guanylate kinase (GMP:dATP) | dATP + GMP → dADP + GDP | cytosol | - | - | -
2-octaprenyl-6-methoxyphenol hydroxylase | O2 + 2-Octaprenyl-6-methoxyphenol → H2O + 2-Octaprenyl-6-methoxy-1_4-benzoquinone | cytosol | - | - | -
Peptidoglycan subunit synthesis | Undecaprenyl-diphospho-N-acetylmuramoyl-N-acetylglucosamine-L-ala-D-glu-meso-2-6-diaminopimeloyl-D-ala-D-ala + Peptidoglycan_polymer_n-1_subunits → Bactoprenyl_diphosphate + Peptidoglycan_polymer_n_subunits | cytosol | - | - | -
Adenosine 3',5'-bisphosphate 3'(2')-phosphohydrolase | H2O + Adenosine_3-5-bisphosphate → H + Phosphate + AMP | cytosol | 3.1.3.7 | - | -
2-octaprenylphenol hydroxylase | O2 + 2 2-Octaprenylphenol → 2 2-Octaprenyl-6-hydroxyphenol | cytosol | - | - | -
2,3-diketo-5-methylthio-1-phosphopentane degradation reaction | 3 H2O + 2 NAD + 2_3-diketo5-methylthio-1-phosphopentane → 5 H + Phosphate + Formate + 2 NADH + 4-methylthio_2-oxobutyrate | cytosol | - | - | -
PPTT | Isopentenyldiphosphate + pendp → PPi + all-trans-Hexaprenyl_diphosphate | cytosol | 2.5.1.-, 2.5.1.33 | mmp0045 | -
trans-hexaprenyltranstransferase | Isopentenyldiphosphate + all-trans-Hexaprenyl_diphosphate ⇌ PPi + all-trans-Heptaprenyl_diphosphate | cytosol | 2.5.1.-, 2.5.1.30 | mmp0045 | -
rxn12008 | Isopentenyldiphosphate + all-trans-Heptaprenyl_diphosphate → PPi + Farnesylfarnesylgeraniol | cytosol | 2.5.1.- | mmp0045 | -
APSPTi | Reduced thioredoxin + APS → Oxidized thioredoxin + Sulfite + AMP | cytosol | 1.8.4.10 | mmp1681 | -
sulfoethylcysteine synthase | H + NADH + 2-(sulfomethyl)thiazolidine-4-carboxylate ⇌ NAD + sulfoethylcysteine | cytosol | - | - | -
fumarate reductase | Fumarate + Menaquinol_8 ⇌ Succinate + Menaquinone_8 | cytosol | 1.3.99.1 | (mmp1277 and mmp1067) or mmp1277 | -
dihydroorotic acid (menaquinone-8) | Menaquinone_8 + S-Dihydroorotate → Menaquinol_8 + Orotate | cytosol | 1.3.3.1 | mmp0439 and mmp0919 | -
fumarate reductase | Fumarate + 2-Demethylmenaquinol_8 ⇌ Succinate + 2-Demethylmenaquinone_8 | cytosol | 1.3.99.1 | (mmp1277 and mmp1067) or mmp1277 | -
S-adenosylmethione:2-demethylmenaquinone methyltransferase | S-Adenosyl-L-methionine + 2-Demethylmenaquinone_8 → H + Menaquinone_8 + S-Adenosyl-homocysteine | cytosol | - | mmp0497 | -
S-adenosyl-L-methionine:cobalt-factor-II C20-methyltransferase | S-Adenosyl-L-methionine + Cobalt-precorrin_2 ⇌ H + S-Adenosyl-homocysteine + Cobalt-precorrin_3 | cytosol | 2.1.1.151 | mmp0319 | -
S-adenosylmethione:2-demthylmenaquinone methyltransferase (menaquinone 7) | H + S-Adenosyl-homocysteine + Menaquinone_7 → S-Adenosyl-L-methionine + 2dmmq7 | cytosol | - | - | -
DHNAOT7 | CO2 + NADH + PPi + 2dmmq7 → NAD + all-trans-Heptaprenyl_diphosphate + 1-4-Dihydroxy-2-naphthoate | cytosol | - | - | -
O-Succinylbenzoyl-CoA 1,4-dihydroxy-2-naphthoate-lyase | CoA + 1-4-Dihydroxy-2-naphthoate → Succinylbenzoyl-CoA | cytosol | 4.1.3.36 | - | -
Biotin synthase | S-Adenosyl-L-methionine + Dethiobiotin + S → H + L-Methionine + 5'-Deoxyadenosine + BIOT | cytosol | 2.8.1.6 | mmp1238 | -
Methyltransferase | Tetrahydropteroyltri-L-glutamate + S-Adenosyl-L-methionine → H + 5-Methyltetrahydropteroyltri-L-glutamate + S-Adenosyl-homocysteine | cytosol | 2.1.1.- | mmp0401 | -
Trimethylamine N-oxide reductase (demethylmenaquinol 8) | H2O + 2-Demethylmenaquinone_8 + CH33N → H + 2-Demethylmenaquinol_8 + CH33NO | cytosol | - | mmp1502 | -
protoporphyrinogen oxidase (anaerobic) | 3 Succinate + Protoporphyrin → 3 Fumarate + ProtoporphyrinogenIX | cytosol | 1.3.3.4 | - | -

Genes: mmp1204, mmp1444, mmp1277, mmp1067, mmp0282, mmp1171, mmp1698, mmp1295, mmp1489, mmp1423, mmp0566, mmp1206, mmp0319, mmp1060, mmp326, mmp946, mmp575, mmp397, mmp1592, mmp1255, mmp1011, mmp1026, mmp1474, mmp697, mmp1510, mmp263, mmp1614, mmp584, mmp1496, mmp414, mmp1616, mmp0613, mmp0402, mmp01397, mmp01516, mmp0594, mmp0956, mmp01286, mmp0970, mmp0654, mmp1332, mmp01635, mmp0958, mmp0651, mmp0650, mmp1249, mmp70, mmp1247, mmp510, mmp511, mmp512, mmp509, mmp1248, mmp01526, mmp0323, mmp1238, mmp0401, mmp1504, mmp1502, mmp1505, mmp1507, mmp1503, mmp1506, mmp1220, mmp001478, mmp001477, mmp0028, mmp1687, mmp1316, mmp305, mmp306, mmp3, mmp1315, mmp1396, mmp1216, mmp1072, mmp0439, mmp0919, mmp1211, mmp1631, mmp0058, mmp0045, mmp0356, mmp1293, mmp0497, mmp1487, mmp0276, mmp1681, mmp1296, mmp1527, mmp0979, mmp0980, mmp0981, mmp0982, mmp0983, mmp0984, mmp0985